One subsystem of Path2Models BMID000000142139, a genome-scale metabolic model of Cronobacter sakazakii SP291: 7 reactions and 8 genes.
The model assigns no subsystems; reactions are grouped by the KEGG pathway of their KEGG reaction, so a group may be only a fragment of its pathway. Arrows are two-way because the pipeline did not curate directions.

1. 4-Hydroxyphenylpyruvate:oxygen oxidoreductase (hydroxylating,decarboxylating), EC 1.13.11.27
   CO(2) + homogentisate <=> 3-(4-hydroxyphenyl)pyruvate + dioxygen  (intracellular)
   Genes: CSSP291_05120

2. L-tyrosine:2-oxoglutarate aminotransferase, EC 2.6.1.1, 2.6.1.5, 2.6.1.57, 2.6.1.9
   2-oxoglutarate + L-tyrosine zwitterion <=> 3-(4-hydroxyphenyl)pyruvate + L-glutamate  (intracellular)
   Genes: CSSP291_05695 or CSSP291_00455

3. L-Tyrosine:oxygen oxidoreductase (deaminating), EC 1.4.3.2
   H(+) + H2O + dioxygen + L-tyrosine zwitterion <=> H(+) + NH4(+) + 3-(4-hydroxyphenyl)pyruvate + hydrogen peroxide  (intracellular)
   Genes: CSSP291_00455 or CSSP291_05695

4. L-tyrosine:pyruvate aminotransferase, EC 2.6.1.58
   pyruvate + L-tyrosine zwitterion <=> 3-(4-hydroxyphenyl)pyruvate + L-alanine zwitterion  (intracellular)
   Genes: CSSP291_00455 or CSSP291_05695

5. Succinate-semialdehyde:NADP+ oxidoreductase, EC 1.2.1.16, 1.2.1.79
   2 H(+) + succinate(2-) + NADPH <=> 4-oxobutanoate + H2O + NADP(+)  (intracellular)
   Genes: CSSP291_16845

6. Succinate-semialdehyde:NAD+ oxidoreductase, EC 1.2.1.16, 1.2.1.24
   2 H(+) + NADH(2-) + succinate(2-) <=> 4-oxobutanoate + H2O + NAD(+)  (intracellular)
   Genes: CSSP291_16845

7. 3,4-dihydroxyphenylethyleneglycol:NAD+ oxidoreductase, EC 1.1.1.1
   3,4-dihydroxyphenylethyleneglycol + NAD(+) <=> H(+) + NADH(2-) + 3,4-dihydroxymandelaldehyde  (intracellular)
   Genes: CSSP291_07430 or CSSP291_08185 or CSSP291_08345 or CSSP291_17900

Genes: CSSP291_05120, CSSP291_16845, CSSP291_07430, CSSP291_08185, CSSP291_08345, CSSP291_17900, CSSP291_05695, CSSP291_00455

Subsystem: Tyrosine metabolism